Pseudomonas_stutzeri_A1501__SEED_model (zhaoxin1010/zhaoxin): Benzoate degradation
Organism: Stutzerimonas stutzeri A1501
8 reactions and 11 genes.
The model file names no subsystems; reactions are grouped by the subsystem or pathway that their identifiers have in BiGG, VMH, KEGG or MetaCyc, so a group may be only a fragment of its pathway.

- H+ + 4-Carboxymuconolactone -> 3-oxoadipate-enol-lactone + CO2 in the cytosol_0. 4-Carboxymuconolactone carboxy-lyase (EC 4.1.1.44), encoded by fig|1111.5.peg.220 or fig|1111.5.peg.1096 or fig|1111.5.peg.2052.
- 3-oxoadipate-enol-lactone + H2O -> 3-Oxoadipate + H+ in the cytosol_0. 4-Carboxymethylbut-3-en-4-olide enol-lactonohydrolase (EC 3.1.1.24), encoded by fig|1111.5.peg.219.
- Protocatechuate + O2 -> 2 H+ + 3-Carboxy-cis,cis-muconate in the cytosol_0. Protocatechuate:oxygen 3,4-oxidoreductase (decyclizing) (EC 1.13.11.3), encoded by fig|1111.5.peg.210 or fig|1111.5.peg.211.
- 4-Carboxymuconolactone <-> H+ + 3-Carboxy-cis,cis-muconate in the cytosol_0. 2-Carboxy-2,5-dihydro-5-oxofuran-2-acetate lyase (decyclizing) (EC 5.5.1.2), encoded by fig|1111.5.peg.218.
- H+ + Benzoate + O2 + NADPH -> NADP + cis-1,2-dihydroxybenzoate in the cytosol_0. rxn03898 (EC 1.14.12.10), encoded by fig|1111.5.peg.477 or fig|1111.5.peg.476.
- NAD + cis-1,2-dihydroxybenzoate -> Catechol + CO2 + NADH in the cytosol_0. cis-1,2-dihydroxycyclohexa-3,5-diene-1-carboxylate:NAD+ (EC 1.3.1.25), encoded by fig|1111.5.peg.479.
- Catechol + O2 -> 2 H+ + cis,cis-Muconate in the cytosol_0. Catechol:oxygen 1,2-oxidoreductase(decyclizing) (EC 1.13.11.1), encoded by fig|1111.5.peg.483.
- H+ + NADH + Benzoate + O2 -> NAD + cis-1,2-dihydroxybenzoate in the cytosol_0. benzoate 1,2-dioxygenase (EC 1.14.12.10), encoded by fig|1111.5.peg.477 or fig|1111.5.peg.476.

Genes: fig|1111.5.peg.220, fig|1111.5.peg.1096, fig|1111.5.peg.2052, fig|1111.5.peg.479, fig|1111.5.peg.210, fig|1111.5.peg.211, fig|1111.5.peg.477, fig|1111.5.peg.476, fig|1111.5.peg.218, fig|1111.5.peg.483, fig|1111.5.peg.219